Pathway: C5-Branched dibasic acid metabolism - Blochmannia endosymbiont of Camponotus (Colobopsis) obliquus 757
KEGG pathway ben00660
Organism: Blochmannia endosymbiont of Camponotus (Colobopsis) obliquus 757 (Prokaryotes > Bacteria > Enterobacteria > Blochmanniella)
Projected from a reference pathway through KEGG orthologs, so not all of it need apply to this organism.
Class: Metabolism > Carbohydrate metabolism

Isoleucine biosynthesis, pyruvate => 2-oxobutanoate (module M00535, partly present):
1. Pyruvate => (R)-2-Methylmalate. Reaction R07399. No gene is listed for this step.
2. (R)-2-Methylmalate <=> 2-Methylmaleate. (R)-2-Methylmalate <=> 2-Methylmaleate + H2O (R03896, EC 4.2.1.35). Catalysed by 3-isopropylmalate/(R)-2-methylmalate dehydratase large subunit: leuC (BOBLI757_132); 3-isopropylmalate/(R)-2-methylmalate dehydratase small subunit: leuD (BOBLI757_133).
3. 2-Methylmaleate <=> D-erythro-3-Methylmalate. 2-Methylmaleate + H2O <=> D-erythro-3-Methylmalate (R03898, EC 4.2.1.35). Catalysed by 3-isopropylmalate/(R)-2-methylmalate dehydratase large subunit: leuC; 3-isopropylmalate/(R)-2-methylmalate dehydratase small subunit: leuD.
4. D-erythro-3-Methylmalate <=> 2-Oxobutanoate. 2-Oxobutanoate + CO2 + NADH + H+ <=> D-erythro-3-Methylmalate + NAD+ (R00994, EC 1.1.1.85). Catalysed by 3-isopropylmalate dehydrogenase: leuB (BOBLI757_131).

Further reactions:
- Pyruvate => (S)-2-Acetolactate. (S)-2-Acetolactate + CO2 <=> 2 Pyruvate (R00226, EC 2.2.1.6). Catalysed by acetolactate synthase I/II/III large subunit: ilvG (BOBLI757_601); acetolactate synthase II small subunit: ilvM (BOBLI757_600).
- Itaconate <=> Itaconyl-CoA. ATP + Itaconate + CoA <=> ADP + Orthophosphate + Itaconyl-CoA (R02404, EC 6.2.1.5). Catalysed by succinyl-CoA synthetase alpha subunit: sucD (BOBLI757_339); succinyl-CoA synthetase beta subunit: sucC (BOBLI757_338).
